Glycerophospholipid metabolism in Treponema pallidum subsp. pertenue
Subsystem of 168.12 (emmamglass/Bacterial_Pathogens_GENRE_Database), a genome-scale metabolic model of Treponema pallidum subsp. pertenue. It holds 12 reactions and 7 genes.
The model file names no subsystems; reactions are grouped by the subsystem or pathway that their identifiers have in BiGG, VMH, KEGG or MetaCyc, so a group may be only a fragment of its pathway.
The model names genes by KEGG entries, such as aym:YM304_37040. These are probably homologs, not this organism's own genes.

- L-1-Lysophosphatidylethanolamine + H2O <=> Carboxylic acid + H+ + Glycerophosphoethanolamine in the cytosol. L-2-Lysophosphatidylethanolamine aldehydohydrolase (EC 3.1.1.5), encoded by aym:YM304_37040.
- L-2-Lysophosphatidylethanolamine + H2O <=> Carboxylic acid + H+ + Glycerophosphoethanolamine in the cytosol. 1-Acyl-sn-glycero-3-phosphoethanolamine aldehydohydrolase (EC 3.1.1.5), encoded by aym:YM304_37040.
- 2-Lysolecithin + H2O <=> Carboxylic acid + H+ + Glycerophosphocholine in the cytosol. 2-Lysophosphatidylcholine Acylhydrolase (EC 3.1.1.5), encoded by aym:YM304_37040.
- Glycerophosphocholine + H2O => Choline + H+ + Glycerol-3-phosphate in the cytosol. Sn-Glycero-3-Phosphocholine Glycerophosphohydrolase (EC 3.1.4.2, 3.1.4.46), encoded by tpa:TP_0257.
- Glycerol-3-phosphate + CDP-diacylglycerol <=> Phosphatidylglycerophosphate + CMP + H+ in the cytosol. CDPdiacylglycerol:sn-glycerol-3-phosphate 3-phosphatidyltransferase (EC 2.7.8.5), encoded by tpa:TP_0256 or tpa:TP_0730.
- NAD + Glycerol-3-phosphate <=> NADH + H+ + Glycerone-phosphate in the cytosol. 1.1.1.8-RXN (EC 1.1.1.94), encoded by tpa:TP_1009.
- NADP + Glycerol-3-phosphate <=> NADPH + H+ + Glycerone-phosphate in the cytosol. Glycerol-3-Phosphate Dehydrogenase (Nad(P)+)-(Nadp) (EC 1.1.1.94), encoded by tpa:TP_1009.
- H2O + Lecithin <=> H+ + Choline + 1,2-diacyl-sn-glycerol 3-phosphate in the cytosol. Phosphatidylcholine phosphatidohydrolase (EC 3.1.4.4), no gene assigned.
- CTP + 1,2-diacyl-sn-glycerol 3-phosphate <=> CDP-diacylglycerol + PPi in the cytosol. CTP:phosphatidate cytidyltransferase (EC 2.7.7.41), encoded by tpa:TP_0602.
- 3-Lysolecithin + H2O <=> Fatty acid + H+ + Glycerophosphocholine in the cytosol. 2-Acyl-sn-glycero-3-phosphocholine acylhydrolase (EC 3.1.1.5), encoded by aym:YM304_37040.
- Glycerophosphoethanolamine + H2O => Glycerol-3-phosphate + Aminoethanol + H+ in the cytosol. Glycerophosphodiester phosphodiesterase (Glycerophosphoethanolamine) (EC 3.1.4.2, 3.1.4.46), encoded by tpa:TP_0257.
- ps_BS + H+ <=> Phosphatidylethanolamine + CO2 in the cytosol. Phsophatidyl-L-serine carboxy-lyase (EC 4.1.1.65), encoded by laj:A0128_11655.